Model exported by TranSyT software (ecunha1996/transyt_paper): Transport (part 6 of 16)
Organism: Pseudomonas aeruginosa PAO1
3493 reactions and 406 genes.
The model file names no subsystems; reactions are grouped by the subsystem or pathway that their identifiers have in BiGG, VMH, KEGG or MetaCyc, so a group may be only a fragment of its pathway.

1105. TO0000388
   allantoate [external] -> allantoate [internal]
   Genes: PA3362

1106. TO0012399
   1-acylglycerophosphoinositol [external] -> 1-acylglycerophosphoinositol [internal]
   Genes: PA3267

1107. TI2021154
   2-Pyrazinecarboxylic acid [internal] + H+ [external] -> 2-Pyrazinecarboxylic acid [external] + H+ [internal]
   Genes: mexD [PA4598] and mexA [PA0425]

1108. TR0003494
   Undecaprenyl-diphospho-N-acetylmuramoyl-L-alanyl-D-glutamyl-meso-2,6-diaminopimeloyl-D-alanyl-D-alanine [external] <-> Undecaprenyl-diphospho-N-acetylmuramoyl-L-alanyl-D-glutamyl-meso-2,6-diaminopimeloyl-D-alanyl-D-alanine [internal]
   Genes: oprB [PA3186] or PA2291

1109. TR0002166
   o-beta-d-glucosylzeatin [external] <-> o-beta-d-glucosylzeatin [internal]
   Genes: oprB [PA3186] or PA2291

1110. TI2000208
   Lactose [internal] + H+ [external] -> Lactose [external] + H+ [internal]
   Genes: PA4113

1111. TR0000208
   Lactose [internal] <-> Lactose [external]
   Genes: oprB [PA3186] or PA2291

1112. TI2002873
   13(s)-hpode(1-) [internal] + H+ [external] -> 13(s)-hpode(1-) [external] + H+ [internal]
   Genes: oprM [PA0427] and mexA [PA0425] and mexB [PA0426]

1113. TI2000211
   butyric acid [internal] + H+ [external] -> butyric acid [external] + H+ [internal]
   Genes: oprM [PA0427] and mexA [PA0425] and mexB [PA0426]

1114. TZ5900030
   butyric acid [external] + CoA-SH [internal] + Adenosine 5'-triphosphate [internal] -> diphosphate [internal] + Butanoyl-CoA [internal] + 5'-AMP [internal]
   Genes: PA2557 or atuH [PA2893] or fadD2 [PA3300] or fadD1 [PA3299]

1115. TR0020885
   d-turanose [internal] <-> d-turanose [external]
   Genes: oprB [PA3186] or PA2291

1116. TO0000353
   (1R,2S)-1-Hydroxypropane-1,2,3-tricarboxylate [external] -> (1R,2S)-1-Hydroxypropane-1,2,3-tricarboxylate [internal]
   Genes: PA4179 or PA4137 or oprE [PA0291] or opdH [PA0755] or PA3588 or PA3038 or opdO [PA2113] or PA1025

1117. TR0020881
   Kojibiose [internal] <-> Kojibiose [external]
   Genes: oprB [PA3186] or PA2291

1118. TR0011936
   galactogen [external] <-> galactogen [internal]
   Genes: ndvB [PA1163] or oprB [PA3186] or PA2291

1119. TR0005251
   Neolinustatin [external] <-> Neolinustatin [internal]
   Genes: oprB [PA3186] or PA2291

1120. TI2017928
   (3-(Acetylhydroxyamino)propyl)phosphonic acid [internal] + H+ [external] -> (3-(Acetylhydroxyamino)propyl)phosphonic acid [external] + H+ [internal]
   Genes: mexD [PA4598] and mexA [PA0425]

1121. TO1000571
   Glucarate [external] + H+ [external] -> H+ [internal] + Glucarate [internal]
   Genes: pcaT [PA0229]

1122. TO1000577
   (all-e)-3,7-dimethyl-9-(2,6,6-trimethyl-1-cyclohexen-1-yl)-2,4,6,8-nonatetraenoic acid [external] + H+ [external] -> (all-e)-3,7-dimethyl-9-(2,6,6-trimethyl-1-cyclohexen-1-yl)-2,4,6,8-nonatetraenoic acid [internal] + H+ [internal]
   Genes: PA1419

1123. TI2017940
   Albaflavenone [internal] + H+ [external] -> Albaflavenone [external] + H+ [internal]
   Genes: mexD [PA4598] and mexA [PA0425]

1124. TR0006573
   Helminthosporoside A [internal] <-> Helminthosporoside A [external]
   Genes: oprB [PA3186] or PA2291

1125. TR0005249
   lotaustralin [internal] <-> lotaustralin [external]
   Genes: oprB [PA3186] or PA2291

1126. TR0005248
   linustatin [external] <-> linustatin [internal]
   Genes: oprB [PA3186] or PA2291

1127. TO0012354
   Monocarboxylic acid amide [external] -> Monocarboxylic acid amide [internal]
   Genes: PA3362

1128. TI2001566
   (2s)-flavan-4-ol [internal] + H+ [external] -> (2s)-flavan-4-ol [external] + H+ [internal]
   Genes: PA2835 or PA1236 or PA3137

1129. TO0012320
   beta-lactam antibiotics [external] -> beta-lactam antibiotics [internal]
   Genes: ampG [PA4393]

1130. TI2021176
   (8E,10R,12Z)-10-Hydroperoxy-8,12-octadecadienoate [internal] + H+ [external] -> H+ [internal] + (8E,10R,12Z)-10-Hydroperoxy-8,12-octadecadienoate [external]
   Genes: oprM [PA0427] and mexA [PA0425] and mexB [PA0426]

1131. TI2021175
   (9R,10E,12Z,15Z)-9-Hydroperoxyoctadeca-10,12,15-trienoate [internal] + H+ [external] -> H+ [internal] + (9R,10E,12Z,15Z)-9-Hydroperoxyoctadeca-10,12,15-trienoate [external]
   Genes: oprM [PA0427] and mexA [PA0425] and mexB [PA0426]

1132. TR0011734
   Alditol [internal] <-> Alditol [external]
   Genes: oprB [PA3186] or glpF [PA3581] or PA2291

1133. TR0011735
   Amylose chain [external] <-> Amylose chain [internal]
   Genes: ndvB [PA1163] or oprB [PA3186] or PA2291

1134. TR0011732
   Xylan [external] <-> Xylan [internal]
   Genes: ndvB [PA1163] or oprB [PA3186] or PA2291

1135. TO1000652
   d-galactarate [external] + H+ [external] -> H+ [internal] + d-galactarate [internal]
   Genes: pcaT [PA0229] or PA2210

1136. TI2002800
   (9Z)-(13S)-12,13-Epoxyoctadeca-9,11-dienoic acid [internal] + H+ [external] -> (9Z)-(13S)-12,13-Epoxyoctadeca-9,11-dienoic acid [external] + H+ [internal]
   Genes: oprM [PA0427] and mexA [PA0425] and mexB [PA0426]

1137. TR0011716
   Chondroitin 4'-sulfate [internal] <-> Chondroitin 4'-sulfate [external]
   Genes: oprB [PA3186] or PA2291

1138. TR0011717
   chondroitin 6-sulfate [internal] <-> chondroitin 6-sulfate [external]
   Genes: oprB [PA3186] or PA2291

1139. TR0011714
   N-Acyl-D-mannosamine [internal] <-> N-Acyl-D-mannosamine [external]
   Genes: oprB [PA3186] or PA2291

1140. TI2005052
   Natamycin [internal] + H+ [external] -> Natamycin [external] + H+ [internal]
   Genes: (PA2528 and PA2527 and PA2526 and PA2525) or (oprM [PA0427] and PA2019 and PA2018) or (PA3523 and PA3522 and PA3521) or (mexD [PA4598] and mexA [PA0425]) or PA1436 or PA0158 or PA3676 or PA4375

1141. TR0011708
   chondroitin sulfate [external] <-> chondroitin sulfate [internal]
   Genes: oprB [PA3186] or PA2291

1142. TI2020674
   cis-9,10-epoxystearic acid [internal] + H+ [external] -> cis-9,10-epoxystearic acid [external] + H+ [internal]
   Genes: oprM [PA0427] and mexA [PA0425] and mexB [PA0426]

1143. TR0011701
   keratan [external] <-> keratan [internal]
   Genes: oprB [PA3186] or PA2291

1144. TR0011706
   beta-d-galactoside [internal] <-> beta-d-galactoside [external]
   Genes: oprB [PA3186] or PA2291

1145. TR0011703
   DNA 5'-phosphate [external] <-> DNA 5'-phosphate [internal]
   Genes: PA0234 or PA0165

1146. TO1000666
   (r,r)-tartaric acid [external] + H+ [external] -> (r,r)-tartaric acid [internal] + H+ [internal]
   Genes: PA2262 or PA4126

1147. TO1000667
   11-cis-Retinol [external] + H+ [external] -> 11-cis-Retinol [internal] + H+ [internal]
   Genes: PA1419

1148. TI2020681
   fluoranthene [internal] + H+ [external] -> H+ [internal] + fluoranthene [external]
   Genes: oprM [PA0427] and mexA [PA0425] and mexB [PA0426]

1149. TR0002819
   udp-n-acetylbacillosamine [external] <-> udp-n-acetylbacillosamine [internal]
   Genes: oprB [PA3186] or PA2291

1150. TR0011779
   Heparan sulfate [external] <-> Heparan sulfate [internal]
   Genes: oprB [PA3186] or PA2291

1151. TO3000755
   Water [internal] + Adenosine 5'-triphosphate [internal] + spermidine [external] -> adenosine 5'-diphosphate [internal] + Phosphoric acid [internal] + spermidine [internal]
   Genes: potC [PA3609] and potA [PA3607] and PA0325 and spuD [PA0300]

1152. TR0002820
   udp-n-acetyl-3-o-(1-carboxyvinyl)-alpha-d-glucosamine [external] <-> udp-n-acetyl-3-o-(1-carboxyvinyl)-alpha-d-glucosamine [internal]
   Genes: oprB [PA3186] or PA2291

1153. TI2002846
   (9Z,15Z)-(13S)-12,13-Epoxyoctadeca-9,11,15-trienoic acid [internal] + H+ [external] -> H+ [internal] + (9Z,15Z)-(13S)-12,13-Epoxyoctadeca-9,11,15-trienoic acid [external]
   Genes: oprM [PA0427] and mexA [PA0425] and mexB [PA0426]

1154. TR0008112
   Cyclohexane [external] <-> Cyclohexane [internal]
   Genes: oprB [PA3186] or PA2291

1155. TR0002810
   UDP-2-acetamido-2,6-dideoxy-alpha-D-xylo-hex-4-ulose [external] <-> UDP-2-acetamido-2,6-dideoxy-alpha-D-xylo-hex-4-ulose [internal]
   Genes: oprB [PA3186] or PA2291

1156. TI2021110
   beta-D-Gentiobiosyl crocetin [internal] + H+ [external] -> H+ [internal] + beta-D-Gentiobiosyl crocetin [external]
   Genes: oprM [PA0427] and mexA [PA0425] and mexB [PA0426]

1157. TR0021110
   beta-D-Gentiobiosyl crocetin [internal] <-> beta-D-Gentiobiosyl crocetin [external]
   Genes: oprB [PA3186] or PA2291

1158. TI2008127
   7-Hydroxyflavone [internal] + H+ [external] -> 7-Hydroxyflavone [external] + H+ [internal]
   Genes: PA2835 or PA1236 or PA3137

1159. TO1000631
   4-pyridoxic acid [external] + H+ [external] -> H+ [internal] + 4-pyridoxic acid [internal]
   Genes: PA1419

1160. TI2008122
   Bicyclomycin [internal] + H+ [external] -> Bicyclomycin [external] + H+ [internal]
   Genes: PA4136

1161. TI2002823
   1-acyl-2-linoleoyl-sn-glycero-3-phosphocholine [internal] + H+ [external] -> 1-acyl-2-linoleoyl-sn-glycero-3-phosphocholine [external] + H+ [internal]
   Genes: oprM [PA0427] and mexA [PA0425] and mexB [PA0426]

1162. TR0011742
   d-aldose [internal] <-> d-aldose [external]
   Genes: oprB [PA3186] or PA2291

1163. TR0011746
   (1,4-beta-D-Glucosyl)n-1 [external] <-> (1,4-beta-D-Glucosyl)n-1 [internal]
   Genes: ndvB [PA1163] or oprB [PA3186] or PA2291

1164. TR0011748
   Laminarin [external] <-> Laminarin [internal]
   Genes: ndvB [PA1163] or oprB [PA3186] or PA2291

1165. TR0002862
   UDP-N-acetylmuramoyl-L-alanyl-D-glutamyl-L-lysyl-D-alanyl-D-alanine [external] <-> UDP-N-acetylmuramoyl-L-alanyl-D-glutamyl-L-lysyl-D-alanyl-D-alanine [internal]
   Genes: oprB [PA3186] or PA2291

1166. TR0001532
   digalacturonate [internal] <-> digalacturonate [external]
   Genes: oprB [PA3186] or PA2291

1167. TO0011732
   Xylan [external] -> Xylan [internal]
   Genes: pelF [PA3059] and pelG [PA3058]

1168. TR0002861
   udp-n-acetylmuramoyl-l-alanyl-gamma-d-glutamyl-l-lysine [external] <-> udp-n-acetylmuramoyl-l-alanyl-gamma-d-glutamyl-l-lysine [internal]
   Genes: oprB [PA3186] or PA2291

1169. TR0021148
   N-Acetyl-alpha-neuraminate [internal] <-> N-Acetyl-alpha-neuraminate [external]
   Genes: oprB [PA3186] or PA2291

1170. TR0021149
   beta-Neu5Ac [internal] <-> beta-Neu5Ac [external]
   Genes: oprB [PA3186] or PA2291

1171. TR0000205
   K+ [internal] <-> K+ [external]
   Genes: oprB [PA3186] or PA2604 or PA2291 or hscA [PA3810] or dnaK [PA4761]

1172. TR0001536
   gdp-l-galactose [external] <-> gdp-l-galactose [internal]
   Genes: oprB [PA3186] or PA2291

1173. TO1009852
   alpha-Tocotrienol [external] + H+ [external] -> alpha-Tocotrienol [internal] + H+ [internal]
   Genes: PA1419

1174. TR0002859
   5-O-(Indol-3-ylacetyl-myo-inositol) D-galactoside [external] <-> 5-O-(Indol-3-ylacetyl-myo-inositol) D-galactoside [internal]
   Genes: oprB [PA3186] or PA2291

1175. TO1009853
   beta-tocotrienol [external] + H+ [external] -> beta-tocotrienol [internal] + H+ [internal]
   Genes: PA1419

1176. TR0001529
   2-Deoxy-D-ribosyl-base2 [external] <-> 2-Deoxy-D-ribosyl-base2 [internal]
   Genes: PA0234 or PA0165

1177. TO1009850
   delta-tocopherol [external] + H+ [external] -> delta-tocopherol [internal] + H+ [internal]
   Genes: PA1419

1178. TO1009851
   beta-Tocopherol [external] + H+ [external] -> beta-Tocopherol [internal] + H+ [internal]
   Genes: PA1419

1179. TR0001524
   D-Galactosamine [internal] <-> D-Galactosamine [external]
   Genes: oprB [PA3186] or PA2291

1180. TO1009854
   gamma-Tocotrienol [external] + H+ [external] -> H+ [internal] + gamma-Tocotrienol [internal]
   Genes: PA1419

1181. TO1009855
   H+ [external] + delta-Tocotrienol [external] -> H+ [internal] + delta-Tocotrienol [internal]
   Genes: PA1419

1182. TR0011792
   Cyclomaltodextrin [external] <-> Cyclomaltodextrin [internal]
   Genes: ndvB [PA1163] or oprB [PA3186] or PA2291

1183. TR0011791
   (1,3-beta-D-Glucosyl)n [external] <-> (1,3-beta-D-Glucosyl)n [internal]
   Genes: ndvB [PA1163] or oprB [PA3186] or PA2291

1184. TR0011794
   beta-l-aldose 1-phosphate [internal] <-> beta-l-aldose 1-phosphate [external]
   Genes: oprB [PA3186] or PA2291

1185. TO1900250
   2-oxosuccinic acid [external] + 4 H+ [external] -> 2-oxosuccinic acid [internal] + 4 H+ [internal]
   Genes: dctA [PA1183] or gltP [PA5479]

1186. TR0026854
   N,N'-Diacetylchitobiose 6'-phosphate [external] <-> N,N'-Diacetylchitobiose 6'-phosphate [internal]
   Genes: oprB [PA3186] or PA2291

1187. TR0011782
   Sugar phosphate [internal] <-> Sugar phosphate [external]
   Genes: oprB [PA3186] or PA2291

1188. TR0002838
   beta-d-galactosyl-(1->3)-n-acetyl-d-glucosaminyl-r [external] <-> beta-d-galactosyl-(1->3)-n-acetyl-d-glucosaminyl-r [internal]
   Genes: oprB [PA3186] or PA2291

1189. TR0002833
   alpha-L-Fucosyl-(1->2)-D-galactosyl-R [external] <-> alpha-L-Fucosyl-(1->2)-D-galactosyl-R [internal]
   Genes: oprB [PA3186] or PA2291

1190. TR0002835
   udp-2,3-bis(3-hydroxytetradecanoyl)-d-glucosamine [external] <-> udp-2,3-bis(3-hydroxytetradecanoyl)-d-glucosamine [internal]
   Genes: oprB [PA3186] or PA2291

1191. TR0023762
   2,4-diacetamido-2,4,6-trideoxy-d-mannopyranose [external] <-> 2,4-diacetamido-2,4,6-trideoxy-d-mannopyranose [internal]
   Genes: oprB [PA3186] or PA2291

1192. TR0000249
   uridine [external] <-> uridine [internal]
   Genes: PA0234 or PA0165

1193. TR0021108
   beta-d-glucosyl crocetin [internal] <-> beta-d-glucosyl crocetin [external]
   Genes: oprB [PA3186] or PA2291

1194. TR0021109
   bis(beta-d-glucosyl) crocetin [internal] <-> bis(beta-d-glucosyl) crocetin [external]
   Genes: oprB [PA3186] or PA2291

1195. TR0014876
   udp-beta-l-threo-pentapyranos-4-ulose [external] <-> udp-beta-l-threo-pentapyranos-4-ulose [internal]
   Genes: oprB [PA3186] or PA2291

1196. TR0014874
   udp-4-amino-4-deoxy-beta-l-arabinopyranose [external] <-> udp-4-amino-4-deoxy-beta-l-arabinopyranose [internal]
   Genes: oprB [PA3186] or PA2291

1197. TO1001092
   glyoxyldiureide [external] + H+ [external] -> H+ [internal] + glyoxyldiureide [internal]
   Genes: PA0443 or PA0476

1198. TI2005043
   isovitexin-7-o-beta-d-glucopyranoside [internal] + H+ [external] -> isovitexin-7-o-beta-d-glucopyranoside [external] + H+ [internal]
   Genes: PA2835 or PA1236 or PA3137

1199. TR0000232
   N-Acetylneuraminate [internal] <-> N-Acetylneuraminate [external]
   Genes: oprB [PA3186] or PA2291

1200. TR0000236
   D-Erythrose 4-phosphate [internal] <-> D-Erythrose 4-phosphate [external]
   Genes: oprB [PA3186] or PA2291

1201. TR0001562
   beta-6-deoxy-l-mannose [external] <-> beta-6-deoxy-l-mannose [internal]
   Genes: oprB [PA3186] or PA2291

1202. TR0000238
   altro-Heptulose 7-phosphate [internal] <-> altro-Heptulose 7-phosphate [external]
   Genes: oprB [PA3186] or PA2291

1203. TR0021118
   d-glycero-alpha-d-manno-heptose 7-phosphate [internal] <-> d-glycero-alpha-d-manno-heptose 7-phosphate [external]
   Genes: oprB [PA3186] or PA2291

1204. TO1017469
   trna adenine [external] + H+ [external] -> H+ [internal] + trna adenine [internal]
   Genes: PA1419

1205. TR0002885
   Gal-alpha1->4LacCer [external] <-> Gal-alpha1->4LacCer [internal]
   Genes: oprB [PA3186] or PA2291

1206. TR0002886
   udp-3-o-(3-hydroxytetradecanoyl)-n-acetylglucosamine [external] <-> udp-3-o-(3-hydroxytetradecanoyl)-n-acetylglucosamine [internal]
   Genes: oprB [PA3186] or PA2291

1207. TR0001556
   UDP-L-iduronate [external] <-> UDP-L-iduronate [internal]
   Genes: oprB [PA3186] or PA2291

1208. TR0021121
   GDP-D-glycero-alpha-D-manno-heptose [external] <-> GDP-D-glycero-alpha-D-manno-heptose [internal]
   Genes: oprB [PA3186] or PA2291

1209. TR0002887
   UDP-N-acetyl-6-(D-galactose-1-phospho)-D-glucosamine [external] <-> UDP-N-acetyl-6-(D-galactose-1-phospho)-D-glucosamine [internal]
   Genes: oprB [PA3186] or PA2291

1210. TR0000229
   glycolaldehyde [internal] <-> glycolaldehyde [external]
   Genes: oprB [PA3186] or PA2291

1211. TR0002888
   Neu5Ac-alpha2->6Gal-beta1->4Glc-beta1->1'Cer [external] <-> Neu5Ac-alpha2->6Gal-beta1->4Glc-beta1->1'Cer [internal]
   Genes: oprB [PA3186] or PA2291

1212. TR0000212
   l-xylo-hexulose [external] <-> l-xylo-hexulose [internal]
   Genes: oprB [PA3186] or PA2291

1213. TR0000217
   brachiose [internal] <-> brachiose [external]
   Genes: oprB [PA3186] or PA2291

1214. TR0000280
   d-galacturonate [external] <-> d-galacturonate [internal]
   Genes: oprB [PA3186] or PA2291

1215. TR0000284
   6-phospho-d-gluconate [external] <-> 6-phospho-d-gluconate [internal]
   Genes: oprB [PA3186] or PA2291

1216. TR0000288
   d-glucosamine 6-phosphate [internal] <-> d-glucosamine 6-phosphate [external]
   Genes: oprB [PA3186] or PA2291

1217. TI2000188
   arachidonic acid [internal] + H+ [external] -> arachidonic acid [external] + H+ [internal]
   Genes: oprM [PA0427] and mexA [PA0425] and mexB [PA0426]

1218. TI2004541
   (9Z,12Z)-(11S)-11-Hydroperoxyoctadeca-9,12-dienoate [internal] + H+ [external] -> (9Z,12Z)-(11S)-11-Hydroperoxyoctadeca-9,12-dienoate [external] + H+ [internal]
   Genes: oprM [PA0427] and mexA [PA0425] and mexB [PA0426]

1219. TI2008907
   4'-hydroxy-7-methoxyisoflavone [internal] + H+ [external] -> 4'-hydroxy-7-methoxyisoflavone [external] + H+ [internal]
   Genes: PA2835 or PA1236 or PA3137

1220. TR0000272
   GDP-beta-L-fucose [external] <-> GDP-beta-L-fucose [internal]
   Genes: oprB [PA3186] or PA2291

1221. TI2008906
   apiforol [internal] + H+ [external] -> apiforol [external] + H+ [internal]
   Genes: PA2835 or PA1236 or PA3137

1222. TI2008909
   (+)-gallocatechin [internal] + H+ [external] -> H+ [internal] + (+)-gallocatechin [external]
   Genes: PA2835 or PA1236 or PA3137

1223. TR0000276
   D-Glucosamine [internal] <-> D-Glucosamine [external]
   Genes: oprB [PA3186] or PA2291

1224. TI2008910
   (-)-Epiafzelechin [internal] + H+ [external] -> (-)-Epiafzelechin [external] + H+ [internal]
   Genes: PA2835 or PA1236 or PA3137

1225. TR0000277
   Deoxyguanosine [external] <-> Deoxyguanosine [internal]
   Genes: PA0234 or PA0165

1226. TO0000218
   3-Pyridinecarboxylic acid [external] -> 3-Pyridinecarboxylic acid [internal]
   Genes: PA3467

1227. TR0012241
   beta-d-glucuronoside [internal] <-> beta-d-glucuronoside [external]
   Genes: oprB [PA3186] or PA2291

1228. TR0000261
   l-xylulose [internal] <-> l-xylulose [external]
   Genes: oprB [PA3186] or PA2291

1229. TR0000265
   Amylopectin [external] <-> Amylopectin [internal]
   Genes: ndvB [PA1163] or oprB [PA3186] or PA2291

1230. TI2004520
   Sulfamethoxazole [internal] + H+ [external] -> H+ [internal] + Sulfamethoxazole [external]
   Genes: mexF [PA2494] and mexE [PA2493] and PA2525

1231. TO0000205
   K+ [external] -> K+ [internal]
   Genes: mscL [PA4614] or PA1037 or kup [PA0917] or PA1496

1232. TI2004526
   ofloxacin [internal] + H+ [external] -> ofloxacin [external] + H+ [internal]
   Genes: oprM [PA0427] and PA2019 and PA2018

1233. TR0000251
   ADP-ribose [external] <-> ADP-ribose [internal]
   Genes: oprB [PA3186] or PA2291

1234. TR0000258
   d-ribulose [internal] <-> d-ribulose [external]
   Genes: oprB [PA3186] or PA2291

1235. TO0002851
   1-(5'-Phosphoribosyl)-5-amino-4-imidazolecarboxamide [external] -> 1-(5'-Phosphoribosyl)-5-amino-4-imidazolecarboxamide [internal]
   Genes: PA3362

1236. TR0000259
   d-threo-pentulose [internal] <-> d-threo-pentulose [external]
   Genes: oprB [PA3186] or PA2291

1237. TR0021186
   dtdp-3-amino-3,6-dideoxy-alpha-d-galactopyranose [external] <-> dtdp-3-amino-3,6-dideoxy-alpha-d-galactopyranose [internal]
   Genes: oprB [PA3186] or PA2291

1238. TR0021187
   dTDP-3-dimethylamino-3,6-dideoxy-alpha-D-galactopyranose [external] <-> dTDP-3-dimethylamino-3,6-dideoxy-alpha-D-galactopyranose [internal]
   Genes: oprB [PA3186] or PA2291

1239. TR0002025
   n-d-ribosylpyrimidine [external] <-> n-d-ribosylpyrimidine [internal]
   Genes: PA0234 or PA0165

1240. TO3001150
   Water [internal] + Adenosine 5'-triphosphate [internal] + cob(i)alamin [external] -> adenosine 5'-diphosphate [internal] + Phosphoric acid [internal] + cob(i)alamin [internal]
   Genes: PA2914 and PA2912

1241. TO3001152
   Water [internal] + Adenosine 5'-triphosphate [internal] + Taurine [external] -> Taurine [internal] + adenosine 5'-diphosphate [internal] + Phosphoric acid [internal]
   Genes: (PA3938 and PA2294 and PA3936) or (PA3938 and PA3937 and PA3936)

1242. TR0002016
   n-ribosylnicotinamide [external] <-> n-ribosylnicotinamide [internal]
   Genes: oprB [PA3186] or PA2291

1243. TR0021199
   dtdp-6-deoxy-d-xylo-hex-3-ulose [external] <-> dtdp-6-deoxy-d-xylo-hex-3-ulose [internal]
   Genes: oprB [PA3186] or PA2291

1244. TO1002469
   enol-oxaloacetic acid [external] + H+ [external] -> enol-oxaloacetic acid [internal] + H+ [internal]
   Genes: pcaT [PA0229]

1245. TO0002837
   (2S,3S)-2-Hydroxytridecane-1,2,3-tricarboxylate [external] -> (2S,3S)-2-Hydroxytridecane-1,2,3-tricarboxylate [internal]
   Genes: PA4179 or PA4137 or oprE [PA0291] or opdH [PA0755] or PA3588 or PA3038 or opdO [PA2113] or PA1025

1246. TI2012187
   3'-Hydroxyflavonoid [internal] + H+ [external] -> 3'-Hydroxyflavonoid [external] + H+ [internal]
   Genes: PA2835 or PA1236 or PA3137

1247. TI2017877
   Eupatolitin [internal] + H+ [external] -> Eupatolitin [external] + H+ [internal]
   Genes: PA2835 or PA1236 or PA3137

1248. TI2017874
   7-methylcapillarisin [internal] + H+ [external] -> 7-methylcapillarisin [external] + H+ [internal]
   Genes: PA2835 or PA1236 or PA3137

1249. TI2008918
   (-)-Epigallocatechin [internal] + H+ [external] -> (-)-Epigallocatechin [external] + H+ [internal]
   Genes: PA2835 or PA1236 or PA3137

1250. TI2017873
   4'-methylcapillarisin [internal] + H+ [external] -> 4'-methylcapillarisin [external] + H+ [internal]
   Genes: PA2835 or PA1236 or PA3137

1251. TI2008919
   Pelargonidin 3-O-beta-D-glucoside [internal] + H+ [external] -> H+ [internal] + Pelargonidin 3-O-beta-D-glucoside [external]
   Genes: PA2835 or PA1236 or PA3137

1252. TI2008920
   Delphinidin 3-O-glucoside [internal] + H+ [external] -> H+ [internal] + Delphinidin 3-O-glucoside [external]
   Genes: PA2835 or PA1236 or PA3137

1253. TR0000293
   n-acetyl-d-glucosamine 6-phosphate [internal] <-> n-acetyl-d-glucosamine 6-phosphate [external]
   Genes: oprB [PA3186] or PA2291

1254. TO1001156
   (1S,3R,5Z,7E)-9,10-Seco-5,7,10(19)-cholestatriene-1,3,25-triol [external] + H+ [external] -> H+ [internal] + (1S,3R,5Z,7E)-9,10-Seco-5,7,10(19)-cholestatriene-1,3,25-triol [internal]
   Genes: PA1419

1255. TI2016547
   patulin [internal] + H+ [external] -> patulin [external] + H+ [internal]
   Genes: mexD [PA4598] and mexA [PA0425]

1256. TO0008118
   Carboxin [external] -> Carboxin [internal]
   Genes: PA3362

1257. TO0002812
   d-erythro-isocitric acid [external] -> d-erythro-isocitric acid [internal]
   Genes: PA4179 or PA4137 or oprE [PA0291] or opdH [PA0755] or PA3588 or PA3038 or opdO [PA2113] or PA1025

1258. TI2002757
   3,3',4',5,7-Pentahydroxy-8-methoxyflavone [internal] + H+ [external] -> 3,3',4',5,7-Pentahydroxy-8-methoxyflavone [external] + H+ [internal]
   Genes: PA2835 or PA1236 or PA3137

1259. TI2009391
   roxithromycin [internal] + H+ [external] -> roxithromycin [external] + H+ [internal]
   Genes: (PA2528 and PA2527 and PA2526 and PA2525) or (oprM [PA0427] and PA2019 and PA2018) or (PA3523 and PA3522 and PA3521) or (mexD [PA4598] and mexA [PA0425]) or PA1436 or PA0158 or PA3676 or PA4375

1260. TI2001424
   (2s)-flavan-4-one [internal] + H+ [external] -> (2s)-flavan-4-one [external] + H+ [internal]
   Genes: PA2835 or PA1236 or PA3137

1261. TI2021040
   Quercetin 3-O-rhamnoside 7-O-glucoside [internal] + H+ [external] -> Quercetin 3-O-rhamnoside 7-O-glucoside [external] + H+ [internal]
   Genes: PA2835 or PA1236 or PA3137

1262. TO3001994
   Water [internal] + Adenosine 5'-triphosphate [internal] + Hydroxyproline [external] -> adenosine 5'-diphosphate [internal] + Hydroxyproline [internal] + Phosphoric acid [internal]
   Genes: PA1260 and PA1257 and PA1256

1263. TO0000260
   Isocitric acid [external] -> Isocitric acid [internal]
   Genes: PA4179 or PA4137 or oprE [PA0291] or opdH [PA0755] or PA3588 or PA3038 or opdO [PA2113] or PA1025

1264. TO3001995
   Water [internal] + N-Acetyl-L-glutamate [external] + Adenosine 5'-triphosphate [internal] -> N-Acetyl-L-glutamate [internal] + adenosine 5'-diphosphate [internal] + Phosphoric acid [internal]
   Genes: PA1340 and PA1339 and PA1341 and PA1342

1265. TI2021030
   streptothricin f [internal] + H+ [external] -> streptothricin f [external] + H+ [internal]
   Genes: mexD [PA4598] and mexA [PA0425]

1266. TI2021031
   streptothricin f acid [internal] + H+ [external] -> streptothricin f acid [external] + H+ [internal]
   Genes: mexD [PA4598] and mexA [PA0425]

1267. TI2008078
   Cefoselis [internal] + H+ [external] -> Cefoselis [external] + H+ [internal]
   Genes: mexD [PA4598] and mexA [PA0425]

1268. TI2001409
   spectinomycin [internal] + H+ [external] -> spectinomycin [external] + H+ [internal]
   Genes: PA2019 and PA2018

1269. TI2014713
   (9s,10s)-10-hydroxy-9-(phosphonooxy)octadecanoate [internal] + H+ [external] -> (9s,10s)-10-hydroxy-9-(phosphonooxy)octadecanoate [external] + H+ [internal]
   Genes: oprM [PA0427] and mexA [PA0425] and mexB [PA0426]

1270. TI2014712
   (9S,10S)-9,10-Dihydroxyoctadecanoate [internal] + H+ [external] -> H+ [internal] + (9S,10S)-9,10-Dihydroxyoctadecanoate [external]
   Genes: oprM [PA0427] and mexA [PA0425] and mexB [PA0426]

1271. TI2008042
   Thiolactomycin [internal] + H+ [external] -> Thiolactomycin [external] + H+ [internal]
   Genes: mexD [PA4598] and mexA [PA0425]

1272. TI2021022
   L-Homoserine lactone [internal] + H+ [external] -> L-Homoserine lactone [external] + H+ [internal]
   Genes: PA5249

1273. TI2008043
   Sodium dodecyl sulfate [internal] + H+ [external] -> Sodium dodecyl sulfate [external] + H+ [internal]
   Genes: oprM [PA0427] and mexA [PA0425] and mexB [PA0426]

1274. TI2008045
   sulfathiazole [internal] + H+ [external] -> sulfathiazole [external] + H+ [internal]
   Genes: PA4136

1275. TR0002036
   dTDP-beta-L-pneumose [external] <-> dTDP-beta-L-pneumose [internal]
   Genes: oprB [PA3186] or PA2291

1276. TI2008054
   Pyronine [internal] + H+ [external] -> Pyronine [external] + H+ [internal]
   Genes: oprM [PA0427] and mexA [PA0425] and mexB [PA0426]

1277. TI2021079
   Indole-3-carboxylic acid [internal] + H+ [external] -> H+ [internal] + Indole-3-carboxylic acid [external]
   Genes: (mexD [PA4598] and mexA [PA0425]) or PA2835 or PA1236 or PA3137

1278. TI0000185
   D-Arabinose [internal] -> D-Arabinose [external]
   Genes: PA5030 or PA1993

1279. TI2021070
   (8e)-9-(1e,3z)-nona-1,3-dien-1-yloxynon-8-enoate [internal] + H+ [external] -> H+ [internal] + (8e)-9-(1e,3z)-nona-1,3-dien-1-yloxynon-8-enoate [external]
   Genes: oprM [PA0427] and mexA [PA0425] and mexB [PA0426]

1280. TI2001480
   TXA2 [internal] + H+ [external] -> TXA2 [external] + H+ [internal]
   Genes: oprM [PA0427] and mexA [PA0425] and mexB [PA0426]

1281. TR0002085
   beta-D-Fructofuranose 2-phosphate [internal] <-> beta-D-Fructofuranose 2-phosphate [external]
   Genes: oprB [PA3186] or PA2291

1282. TR0002088
   n-acetyl-d-galactosaminyl-1,3-d-galactosyl-1,4-d-galactosyl-1,4-d-glucosylceramide [external] <-> n-acetyl-d-galactosaminyl-1,3-d-galactosyl-1,4-d-galactosyl-1,4-d-glucosylceramide [internal]
   Genes: oprB [PA3186] or PA2291

1283. TO0002884
   faicar [external] -> faicar [internal]
   Genes: PA3362

1284. TR0015390
   n-acetyl-alpha-d-galactosamine 1-phosphate [internal] <-> n-acetyl-alpha-d-galactosamine 1-phosphate [external]
   Genes: oprB [PA3186] or PA2291

1285. TR0015394
   D-Allulose 6-phosphate [internal] <-> D-Allulose 6-phosphate [external]
   Genes: oprB [PA3186] or PA2291

1286. TI2002786
   15-Oxo-5,8,11-cis-13-trans-eicosatetraenoate [internal] + H+ [external] -> 15-Oxo-5,8,11-cis-13-trans-eicosatetraenoate [external] + H+ [internal]
   Genes: oprM [PA0427] and mexA [PA0425] and mexB [PA0426]

1287. TO0001563
   trans-Aconitic acid [external] -> trans-Aconitic acid [internal]
   Genes: PA4179 or PA4137 or oprE [PA0291] or opdH [PA0755] or PA3588 or PA3038 or opdO [PA2113] or PA1025

1288. TR0002079
   adpribose 2'-phosphate [external] <-> adpribose 2'-phosphate [internal]
   Genes: oprB [PA3186] or PA2291

1289. TI2001465
   Leukotriene C4 [internal] + H+ [external] -> Leukotriene C4 [external] + H+ [internal]
   Genes: oprM [PA0427] and mexA [PA0425] and mexB [PA0426]

1290. TO0001567
   (R)-Allantoin [external] -> (R)-Allantoin [internal]
   Genes: PA3362

1291. TI2001464
   (6z,8e,10e,14z)-(5s,12r)-5,12-dihydroxyeicosa-6,8,10,14-tetraenoate [internal] + H+ [external] -> H+ [internal] + (6z,8e,10e,14z)-(5s,12r)-5,12-dihydroxyeicosa-6,8,10,14-tetraenoate [external]
   Genes: oprM [PA0427] and mexA [PA0425] and mexB [PA0426]

1292. TI2021050
   3',4',5'-O-Trimethyltricetin [internal] + H+ [external] -> H+ [internal] + 3',4',5'-O-Trimethyltricetin [external]
   Genes: PA2835 or PA1236 or PA3137

1293. TI2002790
   tomentin [internal] + H+ [external] -> H+ [internal] + tomentin [external]
   Genes: PA2835 or PA1236 or PA3137

1294. TI2020573
   Acridine orange [internal] + H+ [external] -> H+ [internal] + Acridine orange [external]
   Genes: mexF [PA2494] and mexE [PA2493] and PA2525

1295. TO3000814
   Fe(III)hydroxamic acid [external] + Water [internal] + Adenosine 5'-triphosphate [internal] -> Fe(III)hydroxamic acid [internal] + adenosine 5'-diphosphate [internal] + Phosphoric acid [internal]
   Genes: PA5216 and PA5217 and PA3538

1296. TO3000818
   Water [internal] + Adenosine 5'-triphosphate [internal] + djenkolic acid [external] -> djenkolic acid [internal] + adenosine 5'-diphosphate [internal] + Phosphoric acid [internal]
   Genes: PA0313 and PA0314 and PA5152

1297. TR0000959
   1,4-beta-D-Galactosyl-(alpha-1,3-L-fucosyl)-N-acetyl-D-glucosaminyl-R [external] <-> 1,4-beta-D-Galactosyl-(alpha-1,3-L-fucosyl)-N-acetyl-D-glucosaminyl-R [internal]
   Genes: oprB [PA3186] or PA2291

1298. TR0000958
   4-deoxy-beta-d-gluc-4-enuronosyl-(1,3)-n-acetyl-d-galactosamine [internal] <-> 4-deoxy-beta-d-gluc-4-enuronosyl-(1,3)-n-acetyl-d-galactosamine [external]
   Genes: oprB [PA3186] or PA2291

1299. TR0000956
   1-(2-carboxyphenylamino)-1-deoxy-d-ribulose 5-phosphate [internal] <-> 1-(2-carboxyphenylamino)-1-deoxy-d-ribulose 5-phosphate [external]
   Genes: oprB [PA3186] or PA2291

1300. TO1000309
   xanthine [external] + H+ [external] -> xanthine [internal] + H+ [internal]
   Genes: PA1507 or PA0443 or PA0166 or PA0352

1301. TO1000307
   cytosine [external] + H+ [external] -> cytosine [internal] + H+ [internal]
   Genes: PA1419 or codB [PA0438] or PA2073 or PA0443 or PA5099

1302. TO0020937
   glutathione amide [external] -> glutathione amide [internal]
   Genes: PA3362

1303. TO0020938
   Glutathione amide disulfide [external] -> Glutathione amide disulfide [internal]
   Genes: PA3362

1304. TO1000312
   Histamine [external] + H+ [external] -> Histamine [internal] + H+ [internal]
   Genes: PA0220

1305. TR0000947
   Lactosylceramide [external] <-> Lactosylceramide [internal]
   Genes: oprB [PA3186] or PA2291

1306. TO1001628
   Vitamin E [external] + H+ [external] -> H+ [internal] + Vitamin E [internal]
   Genes: PA1419

1307. TI0007035
   fusaric acid [internal] -> fusaric acid [external]
   Genes: PA3894

1308. TO1000305
   Antiberiberi factor [external] + H+ [external] -> Antiberiberi factor [internal] + H+ [internal]
   Genes: PA1419

1309. TO1000304
   all-trans-retinene [external] + H+ [external] -> all-trans-retinene [internal] + H+ [internal]
   Genes: PA1419

1310. TI2009300
   Troleandomycin [internal] + H+ [external] -> Troleandomycin [external] + H+ [internal]
   Genes: (PA2528 and PA2527 and PA2526 and PA2525) or (oprM [PA0427] and PA2019 and PA2018) or (PA3523 and PA3522 and PA3521) or (mexD [PA4598] and mexA [PA0425]) or PA1436 or PA0158 or PA3676 or PA4375

1311. TO1001630
   cis,cis-Muconate [external] + H+ [external] -> H+ [internal] + cis,cis-Muconate [internal]
   Genes: mucK [PA1019]

1312. TO1001631
   gamma-Tocopherol [external] + H+ [external] -> H+ [internal] + gamma-Tocopherol [internal]
   Genes: PA1419

1313. TI2002713
   3',5-Dihydroxy-3,4',7-trimethoxyflavone [internal] + H+ [external] -> H+ [internal] + 3',5-Dihydroxy-3,4',7-trimethoxyflavone [external]
   Genes: PA2835 or PA1236 or PA3137

1314. TI2002712
   3-Methoxy-5,7,3',4'-tetrahydroxyflavone [internal] + H+ [external] -> H+ [internal] + 3-Methoxy-5,7,3',4'-tetrahydroxyflavone [external]
   Genes: PA2835 or PA1236 or PA3137

1315. TR0011657
   Starch [external] <-> Starch [internal]
   Genes: ndvB [PA1163] or oprB [PA3186] or PA2291

1316. TR0011659
   Bemiparin [external] <-> Bemiparin [internal]
   Genes: oprB [PA3186] or PA2291

1317. TI2011664
   Neomycin [internal] + H+ [external] -> Neomycin [external] + H+ [internal]
   Genes: PA2019 and PA2018

1318. TI0004827
   Diaphenylsulfone [internal] -> Diaphenylsulfone [external]
   Genes: PA5158 or PA1626

1319. TI2008038
   Ethidium bromide [internal] + H+ [external] -> Ethidium bromide [external] + H+ [internal]
   Genes: (mexA [PA0425] and mexB [PA0426]) or (mexF [PA2494] and mexE [PA2493] and PA2525) or (oprM [PA0427] and mexA [PA0425] and mexB [PA0426])

1320. TO1021201
   neovitamin a [external] + H+ [external] -> neovitamin a [internal] + H+ [internal]
   Genes: PA1419

1321. TO1005177
   nonanedioic acid [external] + H+ [external] -> nonanedioic acid [internal] + H+ [internal]
   Genes: pcaT [PA0229]

1322. TI2011645
   Kanamycin [internal] + H+ [external] -> H+ [internal] + Kanamycin [external]
   Genes: PA2019 and PA2018

1323. TR0011691
   Hyaluronan [internal] <-> Hyaluronan [external]
   Genes: oprB [PA3186] or PA2291

1324. TI2007527
   aurachin d [internal] + H+ [external] -> aurachin d [external] + H+ [internal]
   Genes: mexD [PA4598] and mexA [PA0425]

1325. TI2003173
   H+ [external] + Ciprofloxacin [internal] -> H+ [internal] + Ciprofloxacin [external]
   Genes: (mexA [PA0425] and mexB [PA0426]) or (oprM [PA0427] and mexA [PA0425] and mexB [PA0426]) or (PA2527 and PA2526) or (mexD [PA4598] and mexA [PA0425]) or PA3573

1326. TI2006200
   ficusin [internal] + H+ [external] -> ficusin [external] + H+ [internal]
   Genes: (mexD [PA4598] and mexA [PA0425]) or PA2835 or PA1236 or PA3137

1327. TR0002743
   n-acetyl-beta-d-glucosaminyl-glycopeptide [internal] <-> n-acetyl-beta-d-glucosaminyl-glycopeptide [external]
   Genes: oprB [PA3186] or PA2291

1328. TI2003176
   (5S,6E,8Z,11Z,14Z)-5-Hydroperoxyicosa-6,8,11,14-tetraenoate [internal] + H+ [external] -> H+ [internal] + (5S,6E,8Z,11Z,14Z)-5-Hydroperoxyicosa-6,8,11,14-tetraenoate [external]
   Genes: oprM [PA0427] and mexA [PA0425] and mexB [PA0426]

1329. TI2008869
   (5z,7e,9e,14z,17z)-eicosapentaenoic acid [internal] + H+ [external] -> H+ [internal] + (5z,7e,9e,14z,17z)-eicosapentaenoic acid [external]
   Genes: oprM [PA0427] and mexA [PA0425] and mexB [PA0426]

1330. TR0011688
   Pullulan [external] <-> Pullulan [internal]
   Genes: ndvB [PA1163] or oprB [PA3186] or PA2291

1331. TI2000903
   (15Z)-12-Oxophyto-10,15-dienoate [internal] + H+ [external] -> H+ [internal] + (15Z)-12-Oxophyto-10,15-dienoate [external]
   Genes: oprM [PA0427] and mexA [PA0425] and mexB [PA0426]

1332. TR0009364
   cyclic adp-ribose [external] <-> cyclic adp-ribose [internal]
   Genes: oprB [PA3186] or PA2291

1333. TI2003184
   Biochanin A-beta-D-glucoside [internal] + H+ [external] -> Biochanin A-beta-D-glucoside [external] + H+ [internal]
   Genes: PA2835 or PA1236 or PA3137

1334. TI2006215
   Afzelechin [internal] + H+ [external] -> H+ [internal] + Afzelechin [external]
   Genes: PA2835 or PA1236 or PA3137

1335. TZ2900054
   2 diphosphate [internal] + H+ [external] <-> 2 diphosphate [external] + H+ [internal]
   Genes: PA1951

1336. TI2008879
   cyanidin 3-o-(6-o-p-coumaroyl)glucoside-5-o-glucoside [internal] + H+ [external] -> cyanidin 3-o-(6-o-p-coumaroyl)glucoside-5-o-glucoside [external] + H+ [internal]
   Genes: PA2835 or PA1236 or PA3137

1337. TI2008878
   Cyanidin 3-O-(6-O-p-coumaroyl)glucoside [internal] + H+ [external] -> H+ [internal] + Cyanidin 3-O-(6-O-p-coumaroyl)glucoside [external]
   Genes: PA2835 or PA1236 or PA3137

1338. TR0001407
   D-altro-Heptulose [internal] <-> D-altro-Heptulose [external]
   Genes: oprB [PA3186] or PA2291

1339. TR0011670
   Chondroitin-D-glucuronate [external] <-> Chondroitin-D-glucuronate [internal]
   Genes: oprB [PA3186] or PA2291

1340. TI2016466
   12-Methyltetradecanoic acid [internal] + H+ [external] -> H+ [internal] + 12-Methyltetradecanoic acid [external]
   Genes: oprM [PA0427] and mexA [PA0425] and mexB [PA0426]

1341. TR0011678
   Dermatan L-iduronate [external] <-> Dermatan L-iduronate [internal]
   Genes: oprB [PA3186] or PA2291

1342. TI2008840
   Neocarzinostatin chromophore [internal] + H+ [external] -> Neocarzinostatin chromophore [external] + H+ [internal]
   Genes: mexD [PA4598] and mexA [PA0425]